One subsystem of Generated by homology with MetaCyc database (JunGeng/Microbiota-D3), a genome-scale metabolic model of Ruminococcus champanellensis 18P13 = JCM 17042: 4 reactions and 3 genes.

1. alanine racemase, EC 5.1.1.1
   L-alanine <=> D-alanine  (system)
   Genes: alr [WP_041326252.1]

2. Phosphoenolpyruvate carboxykinase;phosphoenolpyruvate carboxykinase;phosphoenolpyruvate carboxykinase (GTP), EC 4.1.1.32
   GTP + oxaloacetate <=> CO2 + GDP + phosphoenolpyruvate  (system)
   Genes: RUM_RS11030 [WP_015559175.1]

3. phosphoenolpyruvate carboxykinase (ITP);Phosphoenolpyruvate carboxykinase, EC 4.1.1.32
   ITP + oxaloacetate <=> CO2 + IDP + phosphoenolpyruvate  (system)
   Genes: RUM_RS11030 [WP_015559175.1]
   Evidence: PMID 15231795

4. pyruvate kinase, EC 2.7.1.40
   ADP + phosphoenolpyruvate + H+ => ATP + pyruvate  (system)
   Genes: pyk [WP_015559112.1]

Subsystem: anaerobic energy metabolism (invertebrates, cytosol)